Tyrosine, Tryptophan, and Phenylalanine Metabolism in an organism or community that the file does not name
Subsystem of SRR9220737.asm1 (Gibbons-Lab/2021_microbiome_course_data), a genome-scale metabolic model of an organism or community that the file does not name. It holds 20 reactions and 25 genes.
The model file names no subsystems; reactions are grouped by the subsystem or pathway that their identifiers have in BiGG, VMH, KEGG or MetaCyc, so a group may be only a fragment of its pathway.

1. 3-deoxy-D-arabino-heptulosonate 7-phosphate synthetase, EC 2.5.1.54
   D-Erythrose 4-phosphate + H2O + Phosphoenolpyruvate => 2-Dehydro-3-deoxy-D-arabino-heptonate 7-phosphate + Phosphate  (cytosol)
   Genes: k141_22_331 or k141_22_332

2. 3-dehydroquinate synthase, EC 4.2.3.4
   2-Dehydro-3-deoxy-D-arabino-heptonate 7-phosphate => 3-Dehydroquinate + Phosphate  (cytosol)
   Genes: k141_33_275

3. 3-dehydroquinate dehydratase, irreversible, EC 4.2.1.10
   3-Dehydroquinate => 3-Dehydroshikimate + H2O  (cytosol)
   Genes: k141_17_43 or k141_33_275 or k141_33_276

4. Shikimate dehydrogenase, EC 1.1.1.25, 1.1.1.282
   3-Dehydroshikimate + H+ + NADPH <=> NADP+ + Shikimate  (cytosol)
   Genes: k141_33_275 or k141_33_411

5. Shikimate kinase, EC 2.7.1.71
   ATP + Shikimate => ADP + H+ + Shikimate 5-phosphate  (cytosol)
   Genes: k141_33_275

6. 3-phosphoshikimate 1-carboxyvinyltransferase, EC 2.5.1.19
   Phosphoenolpyruvate + Shikimate 5-phosphate <=> 5-O-(1-Carboxyvinyl)-3-phosphoshikimate + Phosphate  (cytosol)
   Genes: k141_30_82 or k141_33_253 or k141_33_275

7. Chorismate synthase, EC 4.2.3.5
   5-O-(1-Carboxyvinyl)-3-phosphoshikimate => Chorismate + Phosphate  (cytosol)
   Genes: k141_33_274

8. Anthranilate synthase, EC 4.1.3.27
   Chorismate + L-Glutamine => Anthranilate + L-Glutamate + H+ + Pyruvate  (cytosol)
   Genes: k141_22_61 or k141_33_470 or (k141_22_61 and k141_33_470) or (k141_30_123 and k141_33_470)

9. Anthranilate phosphoribosyltransferase, EC 2.4.2.18
   Anthranilate + 5-Phospho-alpha-D-ribose 1-diphosphate => Diphosphate + N-(5-Phospho-D-ribosyl)anthranilate  (cytosol)
   Genes: k141_22_61 or k141_30_123 or k141_33_470

10. Phosphoribosylanthranilate isomerase (irreversible), EC 5.3.1.24
   N-(5-Phospho-D-ribosyl)anthranilate => 1-(2-Carboxyphenylamino)-1-deoxy-D-ribulose 5-phosphate  (cytosol)
   Genes: k141_30_20 or k141_33_55

11. Indole-3-glycerol-phosphate synthase, EC 4.1.1.48
   1-(2-Carboxyphenylamino)-1-deoxy-D-ribulose 5-phosphate + H+ => C'-(3-Indolyl)-glycerol 3-phosphate + CO2 + H2O  (cytosol)
   Genes: k141_22_61 or k141_33_469

12. Tryptophan synthase (indoleglycerol phosphate), EC 4.2.1.20
   C'-(3-Indolyl)-glycerol 3-phosphate + L-Serine => Glyceraldehyde 3-phosphate + H2O + L-Tryptophan  (cytosol)
   Genes: k141_33_468 or k141_33_469 or (k141_33_468 and k141_33_469)

13. Tryptophan synthase (indoleglycerol phosphate), EC 4.1.2.8, 4.2.1.20
   C'-(3-Indolyl)-glycerol 3-phosphate => Glyceraldehyde 3-phosphate + Indole  (cytosol)
   Genes: k141_33_468 or k141_33_469 or (k141_33_468 and k141_33_469)

14. Tryptophan synthase (indole), EC 4.2.1.122, 4.2.1.20
   Indole + L-Serine => H2O + L-Tryptophan  (cytosol)
   Genes: k141_33_469 or (k141_33_468 and k141_33_469)

15. Phenylalanine transaminase, EC 2.6.1.1, 2.6.1.5, 2.6.1.57, 2.6.1.9
   2-Oxoglutarate + L-Phenylalanine <=> L-Glutamate + Phenylpyruvate  (cytosol)
   Genes: k141_12_9 or k141_22_24 or k141_22_256 or k141_22_305 or k141_33_38 or k141_33_418 or k141_6_32

16. Tyrosine transaminase, EC 2.6.1.1, 2.6.1.5, 2.6.1.57, 2.6.1.9
   2-Oxoglutarate + L-Tyrosine <=> 3-(4-Hydroxyphenyl)pyruvate + L-Glutamate  (cytosol)
   Genes: k141_12_9 or k141_22_24 or k141_22_256 or k141_22_305 or k141_33_38 or k141_33_418 or k141_6_32

17. Tyrosine transaminase  irreversible, EC 2.6.1.1, 2.6.1.5, 2.6.1.57, 2.6.1.9
   3-(4-Hydroxyphenyl)pyruvate + L-Glutamate => 2-Oxoglutarate + L-Tyrosine  (cytosol)
   Genes: k141_22_305

18. Chorismate mutase, EC 5.4.99.5
   Chorismate => Prephenate  (cytosol)
   Genes: k141_17_58

19. Prephenate dehydrogenase, EC 1.3.1.12
   NAD+ + Prephenate => 3-(4-Hydroxyphenyl)pyruvate + CO2 + NADH  (cytosol)
   Genes: k141_17_58 or k141_30_82

20. Prephenate dehydratase, EC 4.2.1.51, 4.2.1.91
   H+ + Prephenate => CO2 + H2O + Phenylpyruvate  (cytosol)
   Genes: k141_30_81